Urea cycle in Salmonella enterica subsp enterica serovar Newport str CVM 21538
Subsystem of AGORA2 Salmonella enterica subsp enterica serovar Newport str CVM 21538, a genome-scale metabolic model of Salmonella enterica subsp enterica serovar Newport str CVM 21538, version 2.01. It holds 8 reactions and 21 genes.

1. N-acetylglutamate synthase (ACGS), EC 2.3.1.1
   Acetyl-CoA + L-glutamate -> N-acetyl-L-glutamate(2-) + CoA + H+  (cytosol)
   Genes: 796731.3.3753_1.peg

2. Acetylornithine deacetylase, reversible (ACODAr), EC 3.5.1.14, 3.5.1.16
   N(2)-acetyl-L-ornithine + H2O <-> Acetate + Ornithine  (cytosol)
   Genes: 796731.3.1751_14.peg or 796731.3.2653_10.peg or 796731.3.4571.peg

3. Glycine Amidinotransferase, Cytosolic (GLYAMDTRc), EC 2.1.4.1
   L-arginine + Glycine <-> guanidinoacetic acid + Ornithine  (cytosol)
   Genes: SEEN538_RS20245 or SEEN538_RS06825 or WP_001072436.1 or WP_000130175.1 or SEEN538_RS22835

4. ornithine carbamoyltransferase (OCBT), EC 2.1.3.3
   Carbamoyl phosphate + Ornithine <-> L-citrulline + H+ + phosphate  (cytosol)
   Genes: 796731.3.2377_21.peg or 796731.3.2383_21.peg

5. Ornithine Decarboxylase (ORNDC), EC 4.1.1.17
   H+ + Ornithine -> CO2 + Putrescine  (cytosol)
   Genes: (SEEN538_RS03525 or SEEN538_RS16545 or WP_000839726.1) or (SEEN538_RS04130 or WP_000132306.1 or WP_000056587.1 or SEEN538_RS07425 or WP_000270043.1)

6. Spermidine Synthase (SPMS), EC 2.5.1.16
   S-Adenosylmethioninamine + Putrescine -> 5-Methylthioadenosine + H+ + Spermidine  (cytosol)
   Genes: SEEN538_RS19375

7. N-acetyl-g-glutamyl-phosphate reductase (AGPR), EC 1.2.1.38
   2-acetamido-5-oxopentanoate + NADP+ + phosphate <-> N-acetyl-L-gamma-glutamyl phosphate(3-) + H+ + NADPH  (cytosol)
   Genes: 796731.3.4539.peg

8. L-Glutamate 5-Semialdehyde Dehydratase (Spontaneous) (G5SADs)
   L-Glutamate 5-semialdehyde -> 1-Pyrroline-5-carboxylate + H2O + H+  (cytosol)